AGORA2 Helicobacter pylori GAM239Bi: Propanoate metabolism
Organism: Helicobacter pylori GAM239Bi
8 reactions and 12 genes.
Reactions are grouped by the subsystem they have in other AGORA2 strains.

1. ATP:branched-chain-fatty-acid 1-phosphotransferase (BFAPT)
   ATP + H+ + Isobutyrate, 2-Methylpropanoate ⇌ 2-Methylpropanoyl phosphate + ADP  (cytoplasm)
   Genes: WP_001925554.1

2. (S)-Methylmalonyl-CoA hydrolase (MMCOAH)
   H2O + (S)-methylmalonyl-CoA(5-) ⇌ Methylmalonate + CoA + H+  (cytoplasm)
   Genes: HMPREF1406_RS09000
   MetaNetX MNXR84987

3. 3-Oxopropanoate:NADP+ oxidoreductase (decarboxylating, CoA-acetylating) (MMSAD5)
   CoA + 3-oxopropanoate + NADP+ ⇌ H+ + Malonyl-CoA + NADPH  (cytoplasm)
   Genes: HMPREF1406_RS04200 or WP_001942906.1
   MetaNetX MNXR8994

4. Malonyl CoA pyruvate carboxytransferase (MALCOAPYRCT)
   Malonyl-CoA + Pyruvate ⇌ Acetyl-CoA + Oxaloacetate  (cytoplasm)
   Genes: HMPREF1406_RS05830 or WP_001943177.1
   MetaNetX MNXR14578

5. S 2 Methyl 3 oxopropanoyl CoA pyruvate carboxyltransferase (PYRCT)
   (S)-methylmalonyl-CoA(5-) + Pyruvate ⇌ Oxaloacetate + Propanoyl-CoA  (cytoplasm)
   Genes: WP_001943177.1 or HMPREF1406_RS05830
   MetaNetX MNXR84576

6. Phosphate acetyltransferase (PTA2), EC 2.3.1.8
   phosphate + Propanoyl-CoA → CoA + Propanoyl phosphate  (cytoplasm)
   Genes: WP_025454309.1 or HMPREF1406_RS08845
   MetaNetX MNXR4501

7. Propionate kinase (PPAKr), EC 2.7.2.1
   ADP + Propanoyl phosphate ⇌ ATP + Propionate  (cytoplasm)
   Genes: HMPREF1406_RS08850 or WP_025454310.1
   MetaNetX MNXR4375

8. Acetate Coenzyme A Ligase (ADP-Forming) (ACCOAL), EC 6.2.1.13
   ATP + CoA + Propionate → ADP + phosphate + Propanoyl-CoA  (cytoplasm)
   Genes: unknown gene and (HMPREF1406_RS05630 or WP_001943143.1)
   MetaNetX MNXR95221

Genes: HMPREF1406_RS05630, WP_001943143.1, WP_001925554.1, HMPREF1406_RS05830, WP_001943177.1, HMPREF1406_RS09000, HMPREF1406_RS04200, WP_001942906.1, HMPREF1406_RS08850, WP_025454310.1, WP_025454309.1, HMPREF1406_RS08845